TFA model of The Consensus Genome-Scale Metabolic Model of Yeast (SchubertP/DeleteriousGenes): Riboflavin metabolism
Organism: Saccharomyces cerevisiae S288C
17 reactions and 15 genes.

1. acid phosphatase (secreted) (ACP1e), EC 3.1.3.2
   FMN [extracellular] + H2O [extracellular] → phosphate [extracellular] + riboflavin [extracellular] + flux forward coupling for R_ACP1e [cytoplasm]
   Genes: PHO11 [YAR071W] or PHO3 [YBR092C] or PHO5 [YBR093C] or PHO12 [YHR215W]
   Evidence: PMID 13405892

2. 3,4-dihydroxy-2-butanone-4-phosphate synthase (DB4PS), EC 4.1.99.12
   D-ribulose 5-phosphate → 2-hydroxy-3-oxobutyl phosphate + formate + H+  (cytoplasm)
   Genes: RIB3 [YDR487C]
   Evidence: PMID 12595523

3. riboflavin synthase (RBFSa), EC 2.5.1.78
   5-amino-6-(D-ribitylamino)uracil + 2-hydroxy-3-oxobutyl phosphate → 6,7-dimethyl-8-(1-D-ribityl)lumazine + 2 H2O + phosphate  (cytoplasm)
   Genes: RIB4 [YOL143C]

4. riboflavin synthase (RBFSb), EC 2.5.1.9
   2 6,7-dimethyl-8-(1-D-ribityl)lumazine → 5-amino-6-(D-ribitylamino)uracil + riboflavin  (cytoplasm)
   Genes: RIB5 [YBR256C]

5. riboflavin kinase (RBFK), EC 2.7.1.26
   ATP + riboflavin → ADP + FMN + H+ + flux forward coupling for R_RBFK  (cytoplasm)
   Genes: FMN1 [YDR236C]

6. riboflavin-5-phosphate phosphohydrolase (ACP1_FMN), EC 3.1.3.2
   FMN + H2O → phosphate + riboflavin + flux forward coupling for R_ACP1_FMN  (cytoplasm)
   Genes: DIA3 [YDL024C]

7. riboflavin-5-phosphate phosphohydrolase (rev) (ACP1_FMN_REV), EC 3.1.3.2
   phosphate + riboflavin → FMN + H2O + flux reverse coupling for R_ACP1_FMN  (cytoplasm)
   Genes: DIA3 [YDL024C] Closed in the default model.

8. FMN adenylyltransferase (FMNAT), EC 2.7.7.2
   ATP + FMN + H+ → diphosphate + FAD + flux forward coupling for R_FMNAT  (cytoplasm)
   Genes: FAD1 [YDL045C]

9. FMN reductase (FMNRx), EC 1.5.1.39
   FMN + H+ + NADH → FMNH2 + NAD + flux forward coupling for R_FMNRx  (cytoplasm)
   Genes: LOT6 [YLR011W]
   Evidence: PMID 15184374

10. FMN reductase (FMNRx2), EC 1.5.1.39
   FMN + H+ + NADPH → FMNH2 + NADP(+) + flux forward coupling for R_FMNRx2  (cytoplasm)
   Genes: LOT6 [YLR011W]
   Evidence: PMID 15184374

11. GTP cyclohydrolase II (GTPCII2), EC 3.5.4.25
   GTP + 3 H2O → 2,5-diamino-4-hydroxy-6-(5-phosphoribosylamino)pyrimidine + diphosphate + formate + 2 H+  (cytoplasm)
   Genes: RIB1 [YBL033C]

12. 2,5-diamino-6-ribosylamino-4(3H)-pyrimidinone 5'-phosphate reductase (NADPH) (r_0015), EC 1.1.1.302
   2,5-diamino-4-hydroxy-6-(5-phosphoribosylamino)pyrimidine + H+ + NADPH → 2,5-diamino-6-(5-phosphono)ribitylamino-4(3H)-pyrimidinone + NADP(+)  (cytoplasm)
   Genes: RIB7 [YBR153W]
   Evidence: PMID 9068650

13. 2,5-diamino-6-ribitylamino-4(3H)-pyrimidinone 5'-phosphate deaminase (DRTPPD), EC 3.5.4.26, 5.4.99.28
   2,5-diamino-6-(5-phosphono)ribitylamino-4(3H)-pyrimidinone + H+ + H2O → 5-amino-6-(5-phosphoribitylamino)uracil + ammonium  (cytoplasm)
   Genes: RIB2 [YOL066C]
   Evidence: PMID 9068650

14. pyrimidine phosphatase (PMDPHT), EC 3.1.3.-, 3.1.3.104
   5-amino-6-(5-phosphoribitylamino)uracil + H2O → 5-amino-6-(D-ribitylamino)uracil + phosphate  (cytoplasm)

15. riboflavin kinase (RBFKm), EC 2.7.1.26
   ATP [mitochondrion] + riboflavin [mitochondrion] → ADP [mitochondrion] + FMN [mitochondrion] + H+ [mitochondrion] + flux forward coupling for R_RBFKm [cytoplasm]
   Genes: FMN1 [YDR236C]

16. FMN adenylyltransferase (FMNATm), EC 2.7.7.2
   ATP [mitochondrion] + FMN [mitochondrion] + H+ [mitochondrion] → diphosphate [mitochondrion] + FAD [mitochondrion] + flux forward coupling for R_FMNATm [cytoplasm]
   Genes: FAD1 [YDL045C]

17. flavin prenyltransferase (r_4754), EC 2.5.1.129
   dimethylallyl phosphate + FMNH2 ⇌ phosphate + prenylated FMNH2  (mitochondrion)
   Genes: PAD1 [YDR538W]